One subsystem of GCA_042849935.1 (dienerlab/2026_strain_course), a genome-scale metabolic model of an organism or community that the file does not name: 3 reactions and 1 gene.

reaction | equation | compartment | EC | gene rule | PMID
L-Leucine:2-oxoglutarate aminotransferase | 2-Oxoglutarate + L-Leucine <-> L-Glutamate + 4MOP | cytosol | 2.6.1.42 | BAABZL010000001_1_5141 | -
L-Valine:2-oxoglutarate aminotransferase | 2-Oxoglutarate + L-Valine <-> L-Glutamate + 3-Methyl-2-oxobutanoate | cytosol | 2.6.1.42 | BAABZL010000001_1_5141 | -
L-Isoleucine:2-oxoglutarate aminotransferase | 2-Oxoglutarate + L-Isoleucine <-> L-Glutamate + 3MOP | cytosol | 2.6.1.42 | BAABZL010000001_1_5141 | -

Subsystem: L-alanine biosynthesis I